Cardiolipin Biosynthesis CL(10:0/11:0/i-17:0/a-21:0) (PW178057)

Organism: Homo sapiens
Category: Metabolic

Summary:
Cardiolipin (CL) is an important component of the inner mitochondrial membrane where it constitutes about 20% of the total lipid composition. It is essential for the optimal function of numerous enzymes that are involved in mitochondrial energy metabolism (Wikipedia). Cardiolipin biosynthesis occurs mainly in the mitochondria, but there also exists an alternative synthesis route for CDP-diacylglycerol that takes place in the endoplasmic reticulum. This second route may supplement this pathway. All membrane-localized enzymes are coloured dark green in the image. First, dihydroxyacetone phosphate (or glycerone phosphate) from glycolysis is used by the cytosolic enzyme glycerol-3-phosphate dehydrogenase [NAD(+)] to synthesize sn-glycerol 3-phosphate. Second, the mitochondrial outer membrane enzyme glycerol-3-phosphate acyltransferase esterifies an acyl-group to the sn-1 position of sn-glycerol 3-phosphate to form 1-acyl-sn-glycerol 3-phosphate (lysophosphatidic acid or LPA). Third, the enzyme 1-acyl-sn-glycerol-3-phosphate acyltransferase converts LPA into phosphatidic acid (PA or 1,2-diacyl-sn-glycerol 3-phosphate) by esterifying an acyl-group to the sn-2 position of the glycerol backbone. PA is then transferred to the inner mitochondrial membrane to continue cardiolipin synthesis. Fourth, magnesium-dependent phosphatidate cytidylyltransferase catalyzes the conversion of PA into CDP-diacylglycerol. Fifth, CDP-diacylglycerol--glycerol-3-phosphate 3-phosphatidyltransferase synthesizes phosphatidylglycerophosphate (PGP). Sixth, phosphatidylglycerophosphatase and protein-tyrosine phosphatase dephosphorylates PGP to form phosphatidylglycerol (PG). Last, cardiolipin synthase catalyzes the synthesis of cardiolipin by transferring a phosphatidyl group from a second CDP-diacylglycerol to PG. It requires a divalent metal cation cofactor.

Reactions among these elements:
1. Dihydroxyacetone phosphate + NADH => Glycerol 3-phosphate + NAD; enzyme: Glycerol-3-phosphate dehydrogenase [NAD(+)], cytoplasmic (GPD1)
2. Decanoyl-CoA + Glycerol 3-phosphate => Coenzyme A + LysoPA(10:0/0:0); enzyme: Glycerol-3-phosphate acyltransferase (GPAM), glycerol-3-phosphate acyltransferase

Proteins:
Glycerol-3-phosphate dehydrogenase [NAD(+)], cytoplasmic (GPD1, P21695); 1-Acyl-sn-glycerol-3-phosphate acyltransferase epsilon (AGPAT5, Q9NUQ2); Phosphatidate cytidylyltransferase 2 (CDS2, O95674); CDP-diacylglycerol--glycerol-3-phosphate 3-phosphatidyltransferase, mitochondrial (PGS1, Q32NB8); Phosphatidylglycerophosphatase and protein-tyrosine phosphatase 1 (PTPMT1, Q8WUK0); Cardiolipin synthase (CRLS1, Q9UJA2); Glycerol-3-phosphate acyltransferase

Genes in the diagram:
GPAM

Metabolites:
CDP-DG(i-17:0/a-21:0); Coenzyme A; Cytidine monophosphate; Cytidine triphosphate; Decanoyl-CoA; Dihydroxyacetone phosphate; Glycerol 3-phosphate; Hydrogen Ion; LysoPA(10:0/0:0); NAD; NADH; PG(16:0/16:0); Phosphate; Pyrophosphate; Undecanoyl-CoA; Water

References:
PMID 16678169, PMID 21173190, PMID 22409430, PMID 16460752